Fatty acid biosynthesis in [Clostridium] sp. CAG:590 (metagenomic species pangenome msp_0499)
Subsystem of Gut microbiome atlas model msp_0499, a genome-scale metabolic model of [Clostridium] sp. CAG:590 (metagenomic species pangenome msp_0499). It holds 38 reactions.
The model file names no subsystems; reactions are grouped by the subsystem or pathway that their identifiers have in BiGG, VMH, KEGG or MetaCyc, so a group may be only a fragment of its pathway.

1. (3R)-3-Hydroxybutanoyl-[acyl-carrier-protein] hydro-lyase (rxn05329), EC 4.2.1.58
   (R)-3-Hydroxybutanoyl-[acyl-carrier protein] <-> H2O + But-2-enoyl-[acyl-carrier protein]  (cytosol)

2. Butyryl-[acyl-carrier protein]:malonyl-CoA (rxn05322), EC 1.3.1.9, 2.3.1.86
   NADH + H+ + But-2-enoyl-[acyl-carrier protein] -> NAD + Butyryl-ACP  (cytosol)

3. butyryl-[acyl-carrier protein]:malonyl-[acyl-carrier-protein] (rxn05346), EC 2.3.1.41, 2.3.1.85, 2.3.1.86, 2.3.1.179, 2.3.1.180
   H+ + Butyryl-ACP + Malonyl-acyl-carrierprotein- -> CO2 + 3-Oxohexanoyl-[acp] + ACP  (cytosol)

4. (3R)-3-Hydroxyhexanoyl-[acyl-carrier-protein]:NADP+ oxidoreductase (rxn05337), EC 1.1.1.100, 2.3.1.85, 2.3.1.86
   NADPH + H+ + 3-Oxohexanoyl-[acp] -> NADP + D-3-Hydroxyhexanoyl-[acp]  (cytosol)

5. (3R)-3-Hydroxybutanoyl-[acyl-carrier-protein] hydro-lyase (rxn05330), EC 2.3.1.85, 2.3.1.86, 4.2.1.58
   D-3-Hydroxyhexanoyl-[acp] <-> H2O + (2E)-Hexenoyl-[acp]  (cytosol)

6. Hexanoyl-[acyl-carrier protein]:malonyl-CoA (rxn05326), EC 1.3.1.9, 2.3.1.86
   NADH + H+ + (2E)-Hexenoyl-[acp] -> NAD + Hexanoyl-ACP  (cytosol)

7. hexanoyl-[acyl-carrier protein]:malonyl-[acyl-carrier-protein] (rxn05350), EC 2.3.1.41, 2.3.1.85, 2.3.1.86, 2.3.1.179, 2.3.1.180
   H+ + Hexanoyl-ACP + Malonyl-acyl-carrierprotein- -> CO2 + 3-oxooctanoyl-acp + ACP  (cytosol)

8. (3R)-3-Hydroxyoctanoyl-[acyl-carrier-protein]:NADP+ oxidoreductase (rxn05341), EC 1.1.1.100, 2.3.1.85, 2.3.1.86
   NADPH + H+ + 3-oxooctanoyl-acp -> NADP + (R)-3-Hydroxyoctanoyl-[acyl-carrier protein]  (cytosol)

9. (3R)-3-Hydroxybutanoyl-[acyl-carrier-protein] hydro-lyase (rxn05334), EC 2.3.1.85, 2.3.1.86, 4.2.1.58, 4.2.1.59, 4.2.1.61
   (R)-3-Hydroxyoctanoyl-[acyl-carrier protein] <-> H2O + (2E)-Octenoyl-[acp]  (cytosol)

10. Octanoyl-[acyl-carrier protein]:malonyl-CoA (rxn05325), EC 1.3.1.9, 2.3.1.86
   NADH + H+ + (2E)-Octenoyl-[acp] -> NAD + Octanoyl-ACP  (cytosol)

11. Octanoyl-[acyl-carrier protein]:malonyl-[acyl-carrier-protein] (rxn05343), EC 2.3.1.41, 2.3.1.85, 2.3.1.86, 2.3.1.179, 2.3.1.180
   H+ + Octanoyl-ACP + Malonyl-acyl-carrierprotein- -> CO2 + 3-oxodecanoyl-acp + ACP  (cytosol)

12. (3R)-3-Hydroxydecanoyl-[acyl-carrier-protein]:NADP+ oxidoreductase (rxn05338), EC 1.1.1.100, 2.3.1.85, 2.3.1.86
   NADPH + H+ + 3-oxodecanoyl-acp -> NADP + (R)-3-Hydroxydecanoyl-[acyl-carrier protein]  (cytosol)

13. (3R)-3-Hydroxybutanoyl-[acyl-carrier-protein] hydro-lyase (rxn05333), EC 2.3.1.85, 2.3.1.86, 4.2.1.58, 4.2.1.60, 4.2.1.61
   (R)-3-Hydroxydecanoyl-[acyl-carrier protein] <-> H2O + (2E)-Decenoyl-[acp]  (cytosol)

14. Decanoyl-[acyl-carrier protein]:malonyl-CoA (rxn05327), EC 1.3.1.9, 2.3.1.86
   NADH + H+ + (2E)-Decenoyl-[acp] -> NAD + Decanoyl-ACP  (cytosol)

15. Decanoyl-[acyl-carrier protein]:malonyl-[acyl-carrier-protein] (rxn05348), EC 2.3.1.41, 2.3.1.85, 2.3.1.86, 2.3.1.179, 2.3.1.180
   H+ + Decanoyl-ACP + Malonyl-acyl-carrierprotein- -> CO2 + 3-oxododecanoyl-acp + ACP  (cytosol)

16. (3R)-3-Hydroxydodecanoyl-[acyl-carrier-protein]:NADP+ oxidoreductase (rxn05340), EC 1.1.1.100, 2.3.1.85, 2.3.1.86
   NADPH + H+ + 3-oxododecanoyl-acp -> NADP + D-3-Hydroxydodecanoyl-[acp]  (cytosol)

17. (3R)-3-Hydroxybutanoyl-[acyl-carrier-protein] hydro-lyase (rxn05331), EC 2.3.1.85, 2.3.1.86, 4.2.1.58, 4.2.1.60, 4.2.1.61
   D-3-Hydroxydodecanoyl-[acp] <-> H2O + (2E)-Dodecenoyl-[acp]  (cytosol)

18. Dodecanoyl-[acyl-carrier protein]:malonyl-CoA (rxn05324), EC 1.3.1.9, 2.3.1.86
   NADH + H+ + (2E)-Dodecenoyl-[acp] -> NAD + Dodecanoyl-ACP  (cytosol)

19. dodecanoyl-[acyl-carrier-protein]:malonyl-[acyl-carrier-protein] (rxn05345), EC 2.3.1.41, 2.3.1.85, 2.3.1.86, 2.3.1.179, 2.3.1.180
   H+ + Dodecanoyl-ACP + Malonyl-acyl-carrierprotein- -> CO2 + 3-oxotetradecanoyl-acp + ACP  (cytosol)

20. (3R)-3-Hydroxytetradecanoyl-[acyl-carrier-protein]:NADP+ (rxn05342), EC 1.1.1.100, 2.3.1.85, 2.3.1.86
   NADPH + H+ + 3-oxotetradecanoyl-acp -> NADP + HMA  (cytosol)

21. (3R)-3-Hydroxypalmitoyl-[acyl-carrier-protein] hydro-lyase (rxn05335), EC 2.3.1.85, 2.3.1.86, 4.2.1.61
   HMA <-> H2O + (2E)-Tetradecenoyl-[acp]  (cytosol)

22. Tetradecanoyl-[acyl-carrier protein]:malonyl-CoA (rxn05323), EC 1.3.1.9, 2.3.1.86
   NADH + H+ + (2E)-Tetradecenoyl-[acp] -> NAD + Myristoyl-ACP  (cytosol)

23. Tetradecanoyl-[acyl-carrier protein]:malonyl-[acyl-carrier-protein] (rxn05344), EC 2.3.1.41, 2.3.1.85, 2.3.1.86, 2.3.1.179, 2.3.1.180
   H+ + Myristoyl-ACP + Malonyl-acyl-carrierprotein- -> CO2 + 3-oxohexadecanoyl-acp + ACP  (cytosol)

24. (3R)-3-Hydroxypalmitoyl-[acyl-carrier-protein]:NADP+ oxidoreductase (rxn05336), EC 1.1.1.100, 2.3.1.85, 2.3.1.86
   NADPH + H+ + 3-oxohexadecanoyl-acp -> NADP + R-3-hydroxypalmitoyl-acyl-carrierprotein-  (cytosol)

25. (3R)-3-Hydroxypalmitoyl-[acyl-carrier-protein] hydro-lyase (rxn05332), EC 2.3.1.85, 2.3.1.86, 4.2.1.61
   R-3-hydroxypalmitoyl-acyl-carrierprotein- <-> H2O + (2E)-Hexadecenoyl-[acp]  (cytosol)

26. Hexadecanoyl-[acyl-carrier protein]:malonyl-CoA (rxn05328), EC 1.3.1.9, 2.3.1.86
   NADH + H+ + (2E)-Hexadecenoyl-[acp] -> NAD + hexadecanoyl-acp  (cytosol)

27. Oleoyl-[acyl-carrier-protein] hydrolase (rxn06033), EC 2.3.1.85, 3.1.2.14
   H2O + hexadecanoyl-acp -> H+ + Palmitate + ACP  (cytosol)

28. Palmitate:CoA ligase (AMP-forming) (rxn00947), EC 6.2.1.3
   ATP + CoA + H+ + Palmitate -> PPi + AMP + Palmitoyl-CoA  (cytosol)

29. malonyl-ACP:[acyl-carrier-protein] transferase (rxn05465), EC 2.3.1.0, 2.3.1.39, 2.3.1.85, 2.3.1.86
   Malonyl-CoA + ACP <-> CoA + Malonyl-acyl-carrierprotein-  (cytosol)

30. Acyl-[acyl-carrier-protein]:malonyl-[acyl-carrier-protein] (rxn05347), EC 2.3.1.41, 2.3.1.85, 2.3.1.86, 2.3.1.179, 2.3.1.180
   H+ + Malonyl-acyl-carrierprotein- + Acetyl-ACP -> CO2 + Acetoacetyl-ACP + ACP  (cytosol)

31. (3R)-3-Hydroxybutanoyl-[acyl-carrier protein]:NADP+ oxidoreductase (rxn05339), EC 1.1.1.100, 2.3.1.85, 2.3.1.86
   NADP + (R)-3-Hydroxybutanoyl-[acyl-carrier protein] <-> NADPH + H+ + Acetoacetyl-ACP  (cytosol)

32. fatty-acyl-ACP hydrolase (rxn08434), EC 3.1.2.14
   H2O + Myristoyl-ACP -> H+ + Myristic acid + ACP  (cytosol)

33. Dodecanoyl-[acyl-carrier-protein] hydrolase (rxn06556), EC 3.1.2.21, 3.1.2.14
   H2O + Dodecanoyl-ACP -> H+ + ddca + ACP  (cytosol)

34. fatty-acyl-ACP hydrolase (rxn08433), EC 3.1.2.14, 3.1.2.-
   H2O + Decanoyl-ACP -> H+ + Decanoate + ACP  (cytosol)

35. fatty-acyl-ACP hydrolase (rxn08438), EC 3.1.2.14, 3.1.2.-
   H2O + Octanoyl-ACP -> H+ + octanoate + ACP  (cytosol)

36. 3oxoacyl-acp reductase (c18:0) (rxn07577), EC 1.1.1.100
   NADPH + H+ + 3-Oxostearoyl-[acp] -> NADP + 3-Hydroxystearoyl-[acp]  (cytosol)

37. 3hydroxyacyl-acp dehydratase (c18:0) (rxn07578), EC 4.2.1.-
   H2O + (2E)-Octadecenoyl-[acp] -> 3-Hydroxystearoyl-[acp]  (cytosol)

38. fatty-acyl-ACP hydrolase (rxn09456), EC 3.1.2.14
   H2O + Octadecanoyl-ACP -> H+ + ocdca + ACP  (cytosol)